Cardiolipin Biosynthesis CL(18:0/20:3(8Z,11Z,14Z)/20:4(5Z,8Z,11Z,14Z)/20:4(8Z,11Z,14Z,17Z)) (SMP0084730, PW085748)

Organism: Caenorhabditis elegans
Category: Metabolic

Reactions
1. NADH + Dihydroxyacetone phosphate + Hydrogen Ion => NAD + Glycerol 3-phosphate; catalyst: Glycerol-3-phosphate dehydrogenase [NAD(+)], cytoplasmic (gpdh-2)
2. Stearoyl-CoA + Glycerol 3-phosphate => Coenzyme A + LPA(18:0/0:0); catalyst: Probable glycerol-3-phosphate acyltransferase, mitochondrial (acl-6)
3. LPA(18:0/0:0) + Dihomo-gamma-Linolenoyl-CoA => Coenzyme A + PA(18:0/20:3(8Z,11Z,14Z)); catalyst: Putative 1-acyl-sn-glycerol-3-phosphate acyltransferase acl-1 (acl-1)
4. Transport: PA(18:0/20:3(8Z,11Z,14Z)) [Mitochondrial Outer Membrane] => PA(18:0/20:3(8Z,11Z,14Z)) [Mitochondrial Inner Membrane]
5. Cytidine triphosphate + PA(18:0/20:3(8Z,11Z,14Z)) => Pyrophosphate + CDP-DG(18:0/20:3(8Z,11Z,14Z)); catalyst: Phosphatidate cytidylyltransferase (cdgs-1); EC 2.7.7.41
6. CDP-DG(18:0/20:3(8Z,11Z,14Z)) + Glycerol 3-phosphate => Cytidine monophosphate + PGP(18:0/20:3(8Z,11Z,14Z)); catalyst: CDP-diacylglycerol--glycerol-3-phosphate 3-phosphatidyltransferase (pgs-1); EC 2.7.8.5
7. PGP(18:0/20:3(8Z,11Z,14Z)) + Water => PG(18:0/20:3(8Z,11Z,14Z)) + Phosphate; catalyst: Uncharacterized protein (F13D11.3)
8. PG(18:0/20:3(8Z,11Z,14Z)) + CDP-DG(20:4(5Z,8Z,11Z,14Z)/20:4(8Z,11Z,14Z,17Z)) => Cytidine monophosphate + CL(18:0/20:3(8Z,11Z,14Z)/20:4(5Z,8Z,11Z,14Z)/20:4(8Z,11Z,14Z,17Z)); catalyst: Probable cardiolipin synthase (CMP-forming) (crls-1)

Linked pathways
Glycolysis via Dihydroxyacetone phosphate

Proteins
Probable glycerol-3-phosphate dehydrogenase 2 (gpdh-2, P34517); Probable cardiolipin synthase (CMP-forming) (crls-1, O01916); Uncharacterized protein (F13D11.3, Q19388); CDP-diacylglycerol--glycerol-3-phosphate 3-phosphatidyltransferase (pgs-1, Q9BL79); Phosphatidate cytidylyltransferase (cdgs-1, P53439); Putative 1-acyl-sn-glycerol-3-phosphate acyltransferase acl-1 (acl-1, Q93841); Probable glycerol-3-phosphate acyltransferase, mitochondrial (acl-6, Q22949)

Metabolites
CDP-DG(18:0/20:3(8Z,11Z,14Z)); CDP-DG(20:4(5Z,8Z,11Z,14Z)/20:4(8Z,11Z,14Z,17Z)); CL(18:0/20:3(8Z,11Z,14Z)/20:4(5Z,8Z,11Z,14Z)/20:4(8Z,11Z,14Z,17Z)); Coenzyme A; Cytidine monophosphate; Cytidine triphosphate; Dihomo-gamma-Linolenoyl-CoA; Dihydroxyacetone phosphate; Glycerol 3-phosphate; Hydrogen Ion; LPA(18:0/0:0); NAD; NADH; PA(18:0/20:3(8Z,11Z,14Z)); PG(18:0/20:3(8Z,11Z,14Z)); PGP(18:0/20:3(8Z,11Z,14Z)); Phosphate; Pyrophosphate; Stearoyl-CoA; Water

Description
Cardiolipin (CL) is an important component of the inner mitochondrial membrane where it constitutes about 20% of the total lipid composition. It is essential for the optimal function of numerous enzymes that are involved in mitochondrial energy metabolism (Wikipedia). Cardiolipin biosynthesis occurs mainly in the mitochondria, but there also exists an alternative synthesis route for CDP-diacylglycerol that takes place in the endoplasmic reticulum. This second route may supplement this pathway. All membrane-localized enzymes are coloured dark green in the image. First, dihydroxyacetone phosphate (or glycerone phosphate) from glycolysis is used by the cytosolic enzyme glycerol-3-phosphate dehydrogenase [NAD(+)] to synthesize sn-glycerol 3-phosphate. Second, the mitochondrial outer membrane enzyme glycerol-3-phosphate acyltransferase esterifies an acyl-group to the sn-1 position of sn-glycerol 3-phosphate to form 1-acyl-sn-glycerol 3-phosphate (lysophosphatidic acid or LPA). Third, the enzyme 1-acyl-sn-glycerol-3-phosphate acyltransferase converts LPA into phosphatidic acid (PA or 1,2-diacyl-sn-glycerol 3-phosphate) by esterifying an acyl-group to the sn-2 position of the glycerol backbone. PA is then transferred to the inner mitochondrial membrane to continue cardiolipin synthesis. Fourth, magnesium-dependent phosphatidate cytidylyltransferase catalyzes the conversion of PA into CDP-diacylglycerol. Fifth, CDP-diacylglycerol--glycerol-3-phosphate 3-phosphatidyltransferase synthesizes phosphatidylglycerophosphate (PGP). Sixth, phosphatidylglycerophosphatase and protein-tyrosine phosphatase dephosphorylates PGP to form phosphatidylglycerol (PG). Last, cardiolipin synthase catalyzes the synthesis of cardiolipin by transferring a phosphatidyl group from a second CDP-diacylglycerol to PG.